Methionine Biosynthesis (SMP0394633)

Organism: Sutterella wadsworthensis 3_1_45B
Category: Metabolite Pathway / Metabolic
Propagated by homology from SMP0000834

Description
This pathway shows the biosynthesis of methionine, which is an energy-costly process. Lysine biosynthesis produces L-Aspartate-semialdehyde, which later on is catalyzed to L-homoserine by bifunctional aspartokinase (also named homoserine dehydrogenase) 1 and 2. Homoserine is then activated by O-succinylation to form O-succinyl-L-homoserine via homoserine O-succinyltransferase (metA). Combining with L-cysteine, O-succinyl-L-homoserine form L-cystathionine and succinic acid by cystathionine gamma-synthase (metB). Cleavage of L-cystathionine by cystathionine beta-lyase (metC) or Protein MalY(as ) generates two small molecules: homocysteine and 2-aminoprop-2-enoate. Methionine synthase(MetH) or 5-methyltetrahydropteroyltriglutamate--homocysteine methyltransferase(MetE) will catalyzehomocysteine to form the final product: methionine. In E.coli, MetH can only function with existence of cobalamin (Vitamin B12), which can be available in the guy; without cobalamin, MetE will not be repressed so that it will catalyze the methionine. Methionine can be transported out of cell (into periplasmic space) by leucine efflux transporter.